A KEGG organism pathway
Organism: Vibrio vulnificus CMCP6 (Prokaryotes > Bacteria > other Gammaproteobacteria > Vibrio)
Projected from a reference pathway through KEGG orthologs, so not all of it need apply to this organism.

[Reactions]
  di-trans,poly-cis-Undecaprenyl diphosphate => di-trans,poly-cis-Undecaprenyl phosphate. di-trans,poly-cis-Undecaprenyl diphosphate + H2O <=> di-trans,poly-cis-Undecaprenyl phosphate + Orthophosphate (R05627, EC 3.6.1.27). Catalysed by undecaprenyl-diphosphatase: uppP (VV1_0623); undecaprenyl-diphosphatase: VV1_0652.
  UDP-N-acetyl-alpha-D-glucosamine => UDP-2-acetamido-4-dehydro-2,6-dideoxyglucose. UDP-N-acetyl-alpha-D-glucosamine <=> UDP-2-acetamido-4-dehydro-2,6-dideoxyglucose + H2O (R10266, EC 4.2.1.135). Catalysed by UDP-N-acetylglucosamine 4,6-dehydratase: VV1_0775.

This pathway is Teichoic acid biosynthesis - Vibrio vulnificus CMCP6.
KEGG pathway vvu00552
Class: Metabolism > Glycan biosynthesis and metabolism
